Benzoate degradation - Bacillus amyloliquefaciens LL3
KEGG pathway bql00362
Organism: Bacillus amyloliquefaciens LL3 (Prokaryotes > Bacteria > Bacilli > Bacillus)
Genes are placed on KEGG's reference pathway by orthology. The organism may not use every step.
Class: Metabolism > Xenobiotics biodegradation and metabolism

Reactions:
- Catechol => 2-Hydroxymuconate semialdehyde. Catechol + Oxygen <=> 2-Hydroxymuconate semialdehyde (R00816, EC 1.13.11.2). Catalysed by catechol 2,3-dioxygenase: LL3_00850.
- 2-Hydroxymuconate <=> gamma-Oxalocrotonate (R03966, EC 5.3.2.6). Catalysed by 4-oxalocrotonate tautomerase: ywhB (LL3_03891).
- 3-Oxoadipyl-CoA => Succinyl-CoA + Acetyl-CoA. Succinyl-CoA + Acetyl-CoA <=> CoA + 3-Oxoadipyl-CoA (R00829, EC 2.3.1.16). Catalysed by acetyl-CoA acyltransferase: fadA (LL3_03403).
- 3-Hydroxypimeloyl-CoA => 3-Oxopimeloyl-CoA. 3-Hydroxypimeloyl-CoA + NAD+ <=> 3-Oxopimeloyl-CoA + NADH + H+ (R05305, EC 1.1.1.35). Catalysed by 3-hydroxyacyl-CoA dehydrogenase: fadN (LL3_03404).
- 3-Oxopimeloyl-CoA => Glutaryl-CoA. 3-Oxopimeloyl-CoA + CoA <=> Glutaryl-CoA + Acetyl-CoA (R05586, EC 2.3.1.16). Catalysed by acetyl-CoA acyltransferase: fadA.
- Crotonoyl-CoA => (S)-3-Hydroxybutanoyl-CoA. (S)-3-Hydroxybutanoyl-CoA <=> Crotonoyl-CoA + H2O (R03026, EC 4.2.1.17). Catalysed by enoyl-CoA hydratase: fadB (LL3_02941).
- (S)-3-Hydroxybutanoyl-CoA => Acetoacetyl-CoA. (S)-3-Hydroxybutanoyl-CoA + NADP+ <=> Acetoacetyl-CoA + NADPH + H+ (R01976, EC 1.1.1.157). Catalysed by 3-hydroxybutyryl-CoA dehydrogenase: mmgB (LL3_02602).
- Acetoacetyl-CoA => Acetyl-CoA. 2 Acetyl-CoA <=> CoA + Acetoacetyl-CoA (R00238, EC 2.3.1.16, 2.3.1.9). Catalysed by acetyl-CoA C-acetyltransferase: yhfS (LL3_01121), mmgA (LL3_02603); acetyl-CoA acyltransferase: fadA.
- 3-Sulfocatechol => 2-Hydroxymuconate. 3-Sulfocatechol + Oxygen + H2O <=> 2-Hydroxymuconate + Sulfite (R07795, EC 1.13.11.2). Catalysed by catechol 2,3-dioxygenase: LL3_00850.
